One subsystem of pcSecKmarx_NG (edkerk/pcSecYeastSpecies), a genome-scale metabolic model of an organism or community that the file does not name: 21501 reactions and 269 genes (part 96 of 104).
The model file names no subsystems; reactions are grouped by the subsystem or pathway that their identifiers have in BiGG, VMH, KEGG or MetaCyc, so a group may be only a fragment of its pathway.

reaction | equation | compartment | EC | gene rule | PMID
symport: D-xylose, H+ [e]<=>[c] | H+ [extracellular] + D-xylose [extracellular] -> H+ [cytoplasm] + D-xylose [cytoplasm] | several | - | KLMA_50362 | -
symport: D-xylose, H+ [e]<=>[c] | H+ [cytoplasm] + D-xylose [cytoplasm] -> H+ [extracellular] + D-xylose [extracellular] | several | - | KLMA_50362 | -
symport: D-xylose, H+ [e]<=>[c] | H+ [extracellular] + D-xylose [extracellular] -> H+ [cytoplasm] + D-xylose [cytoplasm] | several | - | KLMA_20402 | -
symport: D-xylose, H+ [e]<=>[c] | H+ [cytoplasm] + D-xylose [cytoplasm] -> H+ [extracellular] + D-xylose [extracellular] | several | - | KLMA_20402 | -
symport: D-xylose, H+ [e]<=>[c] | H+ [extracellular] + D-xylose [extracellular] -> H+ [cytoplasm] + D-xylose [cytoplasm] | several | - | KLMA_20580 | -
symport: D-xylose, H+ [e]<=>[c] | H+ [cytoplasm] + D-xylose [cytoplasm] -> H+ [extracellular] + D-xylose [extracellular] | several | - | KLMA_20580 | -
symport: D-xylose, H+ [e]<=>[c] | H+ [extracellular] + D-xylose [extracellular] -> H+ [cytoplasm] + D-xylose [cytoplasm] | several | - | KLMA_70050 | -
symport: D-xylose, H+ [e]<=>[c] | H+ [cytoplasm] + D-xylose [cytoplasm] -> H+ [extracellular] + D-xylose [extracellular] | several | - | KLMA_70050 | -
symport: D-xylose, H+ [e]<=>[c] | H+ [extracellular] + D-xylose [extracellular] -> H+ [cytoplasm] + D-xylose [cytoplasm] | several | - | KLMA_20830 | -
symport: D-xylose, H+ [e]<=>[c] | H+ [cytoplasm] + D-xylose [cytoplasm] -> H+ [extracellular] + D-xylose [extracellular] | several | - | KLMA_20830 | -
symport: D-xylose, H+ [e]<=>[c] | H+ [extracellular] + D-xylose [extracellular] -> H+ [cytoplasm] + D-xylose [cytoplasm] | several | - | KLMA_30010 | -
symport: D-xylose, H+ [e]<=>[c] | H+ [cytoplasm] + D-xylose [cytoplasm] -> H+ [extracellular] + D-xylose [extracellular] | several | - | KLMA_30010 | -
symport: D-xylose, H+ [e]<=>[c] | H+ [extracellular] + D-xylose [extracellular] -> H+ [cytoplasm] + D-xylose [cytoplasm] | several | - | KLMA_30728 | -
symport: D-xylose, H+ [e]<=>[c] | H+ [cytoplasm] + D-xylose [cytoplasm] -> H+ [extracellular] + D-xylose [extracellular] | several | - | KLMA_30728 | -
symport: D-xylose, H+ [e]<=>[c] | H+ [extracellular] + D-xylose [extracellular] -> H+ [cytoplasm] + D-xylose [cytoplasm] | several | - | KLMA_80005 | -
symport: D-xylose, H+ [e]<=>[c] | H+ [cytoplasm] + D-xylose [cytoplasm] -> H+ [extracellular] + D-xylose [extracellular] | several | - | KLMA_80005 | -
symport: D-xylose, H+ [e]<=>[c] | H+ [extracellular] + D-xylose [extracellular] -> H+ [cytoplasm] + D-xylose [cytoplasm] | several | - | KLMA_20638 | -
symport: D-xylose, H+ [e]<=>[c] | H+ [cytoplasm] + D-xylose [cytoplasm] -> H+ [extracellular] + D-xylose [extracellular] | several | - | KLMA_20638 | -
symport: D-xylose, H+ [e]<=>[c] | H+ [extracellular] + D-xylose [extracellular] -> H+ [cytoplasm] + D-xylose [cytoplasm] | several | - | KLMA_50363 | -
symport: D-xylose, H+ [e]<=>[c] | H+ [cytoplasm] + D-xylose [cytoplasm] -> H+ [extracellular] + D-xylose [extracellular] | several | - | KLMA_50363 | -
symport: D-xylose, H+ [e]<=>[c] | H+ [extracellular] + D-xylose [extracellular] -> H+ [cytoplasm] + D-xylose [cytoplasm] | several | - | KLMA_10545 | -
symport: D-xylose, H+ [e]<=>[c] | H+ [cytoplasm] + D-xylose [cytoplasm] -> H+ [extracellular] + D-xylose [extracellular] | several | - | KLMA_10545 | -
symport: D-xylose, H+ [e]<=>[c] | H+ [extracellular] + D-xylose [extracellular] -> H+ [cytoplasm] + D-xylose [cytoplasm] | several | - | KLMA_50364 | -
symport: D-xylose, H+ [e]<=>[c] | H+ [cytoplasm] + D-xylose [cytoplasm] -> H+ [extracellular] + D-xylose [extracellular] | several | - | KLMA_50364 | -
symport: D-xylose, H+ [e]<=>[c] | H+ [extracellular] + D-xylose [extracellular] -> H+ [cytoplasm] + D-xylose [cytoplasm] | several | - | KLMA_60507 | -
symport: D-xylose, H+ [e]<=>[c] | H+ [cytoplasm] + D-xylose [cytoplasm] -> H+ [extracellular] + D-xylose [extracellular] | several | - | KLMA_60507 | -
symport: D-xylose, H+ [e]<=>[c] | H+ [extracellular] + D-xylose [extracellular] -> H+ [cytoplasm] + D-xylose [cytoplasm] | several | - | KLMA_30607 | -
symport: D-xylose, H+ [e]<=>[c] | H+ [cytoplasm] + D-xylose [cytoplasm] -> H+ [extracellular] + D-xylose [extracellular] | several | - | KLMA_30607 | -
symport: D-xylose, H+ [e]<=>[c] | H+ [extracellular] + D-xylose [extracellular] -> H+ [cytoplasm] + D-xylose [cytoplasm] | several | - | KLMA_60180 | -
symport: D-xylose, H+ [e]<=>[c] | H+ [cytoplasm] + D-xylose [cytoplasm] -> H+ [extracellular] + D-xylose [extracellular] | several | - | KLMA_60180 | -
symport: D-xylose, H+ [e]<=>[c] | H+ [extracellular] + D-xylose [extracellular] -> H+ [cytoplasm] + D-xylose [cytoplasm] | several | - | KLMA_70145 | -
symport: D-xylose, H+ [e]<=>[c] | H+ [cytoplasm] + D-xylose [cytoplasm] -> H+ [extracellular] + D-xylose [extracellular] | several | - | KLMA_70145 | -
symport: D-xylose, H+ [e]<=>[c] | H+ [extracellular] + D-xylose [extracellular] -> H+ [cytoplasm] + D-xylose [cytoplasm] | several | - | KLMA_80101 | -
symport: D-xylose, H+ [e]<=>[c] | H+ [cytoplasm] + D-xylose [cytoplasm] -> H+ [extracellular] + D-xylose [extracellular] | several | - | KLMA_80101 | -
symport: D-xylose, H+ [e]<=>[c] | H+ [extracellular] + D-xylose [extracellular] -> H+ [cytoplasm] + D-xylose [cytoplasm] | several | - | KLMA_10546 | -
symport: D-xylose, H+ [e]<=>[c] | H+ [cytoplasm] + D-xylose [cytoplasm] -> H+ [extracellular] + D-xylose [extracellular] | several | - | KLMA_10546 | -
symport: D-xylose, H+ [e]<=>[c] | H+ [extracellular] + D-xylose [extracellular] -> H+ [cytoplasm] + D-xylose [cytoplasm] | several | - | KLMA_10547 | -
symport: D-xylose, H+ [e]<=>[c] | H+ [cytoplasm] + D-xylose [cytoplasm] -> H+ [extracellular] + D-xylose [extracellular] | several | - | KLMA_10547 | -
symport: D-xylose, H+ [e]<=>[c] | H+ [extracellular] + D-xylose [extracellular] -> H+ [cytoplasm] + D-xylose [cytoplasm] | several | - | KLMA_50032 | -
symport: D-xylose, H+ [e]<=>[c] | H+ [cytoplasm] + D-xylose [cytoplasm] -> H+ [extracellular] + D-xylose [extracellular] | several | - | KLMA_50032 | -
symport: D-xylose, H+ [e]<=>[c] | H+ [extracellular] + D-xylose [extracellular] -> H+ [cytoplasm] + D-xylose [cytoplasm] | several | - | KLMA_80389 | -
symport: D-xylose, H+ [e]<=>[c] | H+ [cytoplasm] + D-xylose [cytoplasm] -> H+ [extracellular] + D-xylose [extracellular] | several | - | KLMA_80389 | -
symport: D-xylose, H+ [e]<=>[c] | H+ [extracellular] + D-xylose [extracellular] -> H+ [cytoplasm] + D-xylose [cytoplasm] | several | - | KLMA_70003 | -
symport: D-xylose, H+ [e]<=>[c] | H+ [cytoplasm] + D-xylose [cytoplasm] -> H+ [extracellular] + D-xylose [extracellular] | several | - | KLMA_70003 | -
symport: D-xylose, H+ [e]<=>[c] | H+ [extracellular] + D-xylose [extracellular] -> H+ [cytoplasm] + D-xylose [cytoplasm] | several | - | KLMA_80273 | -
symport: D-xylose, H+ [e]<=>[c] | H+ [cytoplasm] + D-xylose [cytoplasm] -> H+ [extracellular] + D-xylose [extracellular] | several | - | KLMA_80273 | -
symport: D-xylose, H+ [e]<=>[c] | H+ [extracellular] + D-xylose [extracellular] -> H+ [cytoplasm] + D-xylose [cytoplasm] | several | - | KLMA_50360 | -
symport: D-xylose, H+ [e]<=>[c] | H+ [cytoplasm] + D-xylose [cytoplasm] -> H+ [extracellular] + D-xylose [extracellular] | several | - | KLMA_50360 | -
symport: D-xylose, H+ [e]<=>[c] | H+ [extracellular] + D-xylose [extracellular] -> H+ [cytoplasm] + D-xylose [cytoplasm] | several | - | KLMA_50361 | -
symport: D-xylose, H+ [e]<=>[c] | H+ [cytoplasm] + D-xylose [cytoplasm] -> H+ [extracellular] + D-xylose [extracellular] | several | - | KLMA_50361 | -
diffusion: D-xylose [e]<=>[c] | D-xylose [extracellular] -> D-xylose [cytoplasm] | several | - | KLMA_50362 | -
diffusion: D-xylose [e]<=>[c] | D-xylose [cytoplasm] -> D-xylose [extracellular] | several | - | KLMA_50362 | -
diffusion: D-xylose [e]<=>[c] | D-xylose [extracellular] -> D-xylose [cytoplasm] | several | - | KLMA_20402 | -
diffusion: D-xylose [e]<=>[c] | D-xylose [cytoplasm] -> D-xylose [extracellular] | several | - | KLMA_20402 | -
diffusion: D-xylose [e]<=>[c] | D-xylose [extracellular] -> D-xylose [cytoplasm] | several | - | KLMA_20580 | -
diffusion: D-xylose [e]<=>[c] | D-xylose [cytoplasm] -> D-xylose [extracellular] | several | - | KLMA_20580 | -
diffusion: D-xylose [e]<=>[c] | D-xylose [extracellular] -> D-xylose [cytoplasm] | several | - | KLMA_70050 | -
diffusion: D-xylose [e]<=>[c] | D-xylose [cytoplasm] -> D-xylose [extracellular] | several | - | KLMA_70050 | -
diffusion: D-xylose [e]<=>[c] | D-xylose [extracellular] -> D-xylose [cytoplasm] | several | - | KLMA_20830 | -
diffusion: D-xylose [e]<=>[c] | D-xylose [cytoplasm] -> D-xylose [extracellular] | several | - | KLMA_20830 | -
diffusion: D-xylose [e]<=>[c] | D-xylose [extracellular] -> D-xylose [cytoplasm] | several | - | KLMA_30010 | -
diffusion: D-xylose [e]<=>[c] | D-xylose [cytoplasm] -> D-xylose [extracellular] | several | - | KLMA_30010 | -
diffusion: D-xylose [e]<=>[c] | D-xylose [extracellular] -> D-xylose [cytoplasm] | several | - | KLMA_30728 | -
diffusion: D-xylose [e]<=>[c] | D-xylose [cytoplasm] -> D-xylose [extracellular] | several | - | KLMA_30728 | -
diffusion: D-xylose [e]<=>[c] | D-xylose [extracellular] -> D-xylose [cytoplasm] | several | - | KLMA_80005 | -
diffusion: D-xylose [e]<=>[c] | D-xylose [cytoplasm] -> D-xylose [extracellular] | several | - | KLMA_80005 | -
diffusion: D-xylose [e]<=>[c] | D-xylose [extracellular] -> D-xylose [cytoplasm] | several | - | KLMA_20638 | -
diffusion: D-xylose [e]<=>[c] | D-xylose [cytoplasm] -> D-xylose [extracellular] | several | - | KLMA_20638 | -
diffusion: D-xylose [e]<=>[c] | D-xylose [extracellular] -> D-xylose [cytoplasm] | several | - | KLMA_50363 | -
diffusion: D-xylose [e]<=>[c] | D-xylose [cytoplasm] -> D-xylose [extracellular] | several | - | KLMA_50363 | -
diffusion: D-xylose [e]<=>[c] | D-xylose [extracellular] -> D-xylose [cytoplasm] | several | - | KLMA_10545 | -
diffusion: D-xylose [e]<=>[c] | D-xylose [cytoplasm] -> D-xylose [extracellular] | several | - | KLMA_10545 | -
diffusion: D-xylose [e]<=>[c] | D-xylose [extracellular] -> D-xylose [cytoplasm] | several | - | KLMA_50364 | -
diffusion: D-xylose [e]<=>[c] | D-xylose [cytoplasm] -> D-xylose [extracellular] | several | - | KLMA_50364 | -
diffusion: D-xylose [e]<=>[c] | D-xylose [extracellular] -> D-xylose [cytoplasm] | several | - | KLMA_60507 | -
diffusion: D-xylose [e]<=>[c] | D-xylose [cytoplasm] -> D-xylose [extracellular] | several | - | KLMA_60507 | -
diffusion: D-xylose [e]<=>[c] | D-xylose [extracellular] -> D-xylose [cytoplasm] | several | - | KLMA_30607 | -
diffusion: D-xylose [e]<=>[c] | D-xylose [cytoplasm] -> D-xylose [extracellular] | several | - | KLMA_30607 | -
diffusion: D-xylose [e]<=>[c] | D-xylose [extracellular] -> D-xylose [cytoplasm] | several | - | KLMA_60180 | -
diffusion: D-xylose [e]<=>[c] | D-xylose [cytoplasm] -> D-xylose [extracellular] | several | - | KLMA_60180 | -
diffusion: D-xylose [e]<=>[c] | D-xylose [extracellular] -> D-xylose [cytoplasm] | several | - | KLMA_70145 | -
diffusion: D-xylose [e]<=>[c] | D-xylose [cytoplasm] -> D-xylose [extracellular] | several | - | KLMA_70145 | -
diffusion: D-xylose [e]<=>[c] | D-xylose [extracellular] -> D-xylose [cytoplasm] | several | - | KLMA_80101 | -
diffusion: D-xylose [e]<=>[c] | D-xylose [cytoplasm] -> D-xylose [extracellular] | several | - | KLMA_80101 | -
diffusion: D-xylose [e]<=>[c] | D-xylose [extracellular] -> D-xylose [cytoplasm] | several | - | KLMA_10546 | -
diffusion: D-xylose [e]<=>[c] | D-xylose [cytoplasm] -> D-xylose [extracellular] | several | - | KLMA_10546 | -
diffusion: D-xylose [e]<=>[c] | D-xylose [extracellular] -> D-xylose [cytoplasm] | several | - | KLMA_10547 | -
diffusion: D-xylose [e]<=>[c] | D-xylose [cytoplasm] -> D-xylose [extracellular] | several | - | KLMA_10547 | -
diffusion: D-xylose [e]<=>[c] | D-xylose [extracellular] -> D-xylose [cytoplasm] | several | - | KLMA_50032 | -
diffusion: D-xylose [e]<=>[c] | D-xylose [cytoplasm] -> D-xylose [extracellular] | several | - | KLMA_50032 | -
diffusion: D-xylose [e]<=>[c] | D-xylose [extracellular] -> D-xylose [cytoplasm] | several | - | KLMA_80389 | -
diffusion: D-xylose [e]<=>[c] | D-xylose [cytoplasm] -> D-xylose [extracellular] | several | - | KLMA_80389 | -
diffusion: D-xylose [e]<=>[c] | D-xylose [extracellular] -> D-xylose [cytoplasm] | several | - | KLMA_70003 | -
diffusion: D-xylose [e]<=>[c] | D-xylose [cytoplasm] -> D-xylose [extracellular] | several | - | KLMA_70003 | -
diffusion: D-xylose [e]<=>[c] | D-xylose [extracellular] -> D-xylose [cytoplasm] | several | - | KLMA_80273 | -
diffusion: D-xylose [e]<=>[c] | D-xylose [cytoplasm] -> D-xylose [extracellular] | several | - | KLMA_80273 | -
diffusion: D-xylose [e]<=>[c] | D-xylose [extracellular] -> D-xylose [cytoplasm] | several | - | KLMA_50360 | -
diffusion: D-xylose [e]<=>[c] | D-xylose [cytoplasm] -> D-xylose [extracellular] | several | - | KLMA_50360 | -
diffusion: D-xylose [e]<=>[c] | D-xylose [extracellular] -> D-xylose [cytoplasm] | several | - | KLMA_50361 | -
diffusion: D-xylose [e]<=>[c] | D-xylose [cytoplasm] -> D-xylose [extracellular] | several | - | KLMA_50361 | -
symport: ethanolamine, H+ [e]<=>[c] | H+ [extracellular] + ethanolamine [extracellular] -> H+ [cytoplasm] + ethanolamine [cytoplasm] | several | - | KLMA_50040 | -
symport: ethanolamine, H+ [e]<=>[c] | H+ [cytoplasm] + ethanolamine [cytoplasm] -> H+ [extracellular] + ethanolamine [extracellular] | several | - | KLMA_50040 | -
symport: ethanolamine, H+ [e]<=>[c] | H+ [extracellular] + ethanolamine [extracellular] -> H+ [cytoplasm] + ethanolamine [cytoplasm] | several | - | KLMA_40123 | -
symport: ethanolamine, H+ [e]<=>[c] | H+ [cytoplasm] + ethanolamine [cytoplasm] -> H+ [extracellular] + ethanolamine [extracellular] | several | - | KLMA_40123 | -
symport: ethanolamine, H+ [e]<=>[c] | H+ [extracellular] + ethanolamine [extracellular] -> H+ [cytoplasm] + ethanolamine [cytoplasm] | several | - | KLMA_10394 | -
symport: ethanolamine, H+ [e]<=>[c] | H+ [cytoplasm] + ethanolamine [cytoplasm] -> H+ [extracellular] + ethanolamine [extracellular] | several | - | KLMA_10394 | -
symport: ethanolamine, H+ [e]<=>[c] | H+ [extracellular] + ethanolamine [extracellular] -> H+ [cytoplasm] + ethanolamine [cytoplasm] | several | - | KLMA_10071 | -
symport: ethanolamine, H+ [e]<=>[c] | H+ [cytoplasm] + ethanolamine [cytoplasm] -> H+ [extracellular] + ethanolamine [extracellular] | several | - | KLMA_10071 | -
symport: ethanolamine, H+ [e]<=>[c] | H+ [extracellular] + ethanolamine [extracellular] -> H+ [cytoplasm] + ethanolamine [cytoplasm] | several | - | KLMA_80054 | -
symport: ethanolamine, H+ [e]<=>[c] | H+ [cytoplasm] + ethanolamine [cytoplasm] -> H+ [extracellular] + ethanolamine [extracellular] | several | - | KLMA_80054 | -
symport: ethanolamine, H+ [e]<=>[c] | H+ [extracellular] + ethanolamine [extracellular] -> H+ [cytoplasm] + ethanolamine [cytoplasm] | several | - | KLMA_50232 | -
symport: ethanolamine, H+ [e]<=>[c] | H+ [cytoplasm] + ethanolamine [cytoplasm] -> H+ [extracellular] + ethanolamine [extracellular] | several | - | KLMA_50232 | -
symport: ethanolamine, H+ [e]<=>[c] | H+ [extracellular] + ethanolamine [extracellular] -> H+ [cytoplasm] + ethanolamine [cytoplasm] | several | - | KLMA_10532 | -
symport: ethanolamine, H+ [e]<=>[c] | H+ [cytoplasm] + ethanolamine [cytoplasm] -> H+ [extracellular] + ethanolamine [extracellular] | several | - | KLMA_10532 | -
symport: glycerol vs H+ [e]=>[c] | H+ [extracellular] + glycerol [extracellular] -> H+ [cytoplasm] + glycerol [cytoplasm] | several | - | KLMA_60361 | -
symport: glycerol, H+ [e]<=>[c] | H+ [cytoplasm] + glycerol [cytoplasm] -> H+ [extracellular] + glycerol [extracellular] | several | - | KLMA_50362 | -
symport: glycerol, H+ [e]<=>[c] | H+ [extracellular] + glycerol [extracellular] -> H+ [cytoplasm] + glycerol [cytoplasm] | several | - | KLMA_50362 | -
symport: glycerol, H+ [e]<=>[c] | H+ [cytoplasm] + glycerol [cytoplasm] -> H+ [extracellular] + glycerol [extracellular] | several | - | KLMA_20402 | -
symport: glycerol, H+ [e]<=>[c] | H+ [extracellular] + glycerol [extracellular] -> H+ [cytoplasm] + glycerol [cytoplasm] | several | - | KLMA_20402 | -
symport: glycerol, H+ [e]<=>[c] | H+ [cytoplasm] + glycerol [cytoplasm] -> H+ [extracellular] + glycerol [extracellular] | several | - | KLMA_20580 | -
symport: glycerol, H+ [e]<=>[c] | H+ [extracellular] + glycerol [extracellular] -> H+ [cytoplasm] + glycerol [cytoplasm] | several | - | KLMA_20580 | -
symport: glycerol, H+ [e]<=>[c] | H+ [cytoplasm] + glycerol [cytoplasm] -> H+ [extracellular] + glycerol [extracellular] | several | - | KLMA_70050 | -
symport: glycerol, H+ [e]<=>[c] | H+ [extracellular] + glycerol [extracellular] -> H+ [cytoplasm] + glycerol [cytoplasm] | several | - | KLMA_70050 | -
symport: glycerol, H+ [e]<=>[c] | H+ [cytoplasm] + glycerol [cytoplasm] -> H+ [extracellular] + glycerol [extracellular] | several | - | KLMA_20830 | -
symport: glycerol, H+ [e]<=>[c] | H+ [extracellular] + glycerol [extracellular] -> H+ [cytoplasm] + glycerol [cytoplasm] | several | - | KLMA_20830 | -
symport: glycerol, H+ [e]<=>[c] | H+ [cytoplasm] + glycerol [cytoplasm] -> H+ [extracellular] + glycerol [extracellular] | several | - | KLMA_30010 | -
symport: glycerol, H+ [e]<=>[c] | H+ [extracellular] + glycerol [extracellular] -> H+ [cytoplasm] + glycerol [cytoplasm] | several | - | KLMA_30010 | -
symport: glycerol, H+ [e]<=>[c] | H+ [cytoplasm] + glycerol [cytoplasm] -> H+ [extracellular] + glycerol [extracellular] | several | - | KLMA_30728 | -
symport: glycerol, H+ [e]<=>[c] | H+ [extracellular] + glycerol [extracellular] -> H+ [cytoplasm] + glycerol [cytoplasm] | several | - | KLMA_30728 | -
symport: glycerol, H+ [e]<=>[c] | H+ [cytoplasm] + glycerol [cytoplasm] -> H+ [extracellular] + glycerol [extracellular] | several | - | KLMA_80005 | -
symport: glycerol, H+ [e]<=>[c] | H+ [extracellular] + glycerol [extracellular] -> H+ [cytoplasm] + glycerol [cytoplasm] | several | - | KLMA_80005 | -
symport: glycerol, H+ [e]<=>[c] | H+ [cytoplasm] + glycerol [cytoplasm] -> H+ [extracellular] + glycerol [extracellular] | several | - | KLMA_20638 | -
symport: glycerol, H+ [e]<=>[c] | H+ [extracellular] + glycerol [extracellular] -> H+ [cytoplasm] + glycerol [cytoplasm] | several | - | KLMA_20638 | -
symport: glycerol, H+ [e]<=>[c] | H+ [cytoplasm] + glycerol [cytoplasm] -> H+ [extracellular] + glycerol [extracellular] | several | - | KLMA_50363 | -
symport: glycerol, H+ [e]<=>[c] | H+ [extracellular] + glycerol [extracellular] -> H+ [cytoplasm] + glycerol [cytoplasm] | several | - | KLMA_50363 | -
symport: glycerol, H+ [e]<=>[c] | H+ [cytoplasm] + glycerol [cytoplasm] -> H+ [extracellular] + glycerol [extracellular] | several | - | KLMA_10545 | -
symport: glycerol, H+ [e]<=>[c] | H+ [extracellular] + glycerol [extracellular] -> H+ [cytoplasm] + glycerol [cytoplasm] | several | - | KLMA_10545 | -
symport: glycerol, H+ [e]<=>[c] | H+ [cytoplasm] + glycerol [cytoplasm] -> H+ [extracellular] + glycerol [extracellular] | several | - | KLMA_50364 | -
symport: glycerol, H+ [e]<=>[c] | H+ [extracellular] + glycerol [extracellular] -> H+ [cytoplasm] + glycerol [cytoplasm] | several | - | KLMA_50364 | -
symport: glycerol, H+ [e]<=>[c] | H+ [cytoplasm] + glycerol [cytoplasm] -> H+ [extracellular] + glycerol [extracellular] | several | - | KLMA_60507 | -
symport: glycerol, H+ [e]<=>[c] | H+ [extracellular] + glycerol [extracellular] -> H+ [cytoplasm] + glycerol [cytoplasm] | several | - | KLMA_60507 | -
symport: glycerol, H+ [e]<=>[c] | H+ [cytoplasm] + glycerol [cytoplasm] -> H+ [extracellular] + glycerol [extracellular] | several | - | KLMA_30607 | -
symport: glycerol, H+ [e]<=>[c] | H+ [extracellular] + glycerol [extracellular] -> H+ [cytoplasm] + glycerol [cytoplasm] | several | - | KLMA_30607 | -
symport: glycerol, H+ [e]<=>[c] | H+ [cytoplasm] + glycerol [cytoplasm] -> H+ [extracellular] + glycerol [extracellular] | several | - | KLMA_60180 | -
symport: glycerol, H+ [e]<=>[c] | H+ [extracellular] + glycerol [extracellular] -> H+ [cytoplasm] + glycerol [cytoplasm] | several | - | KLMA_60180 | -
symport: glycerol, H+ [e]<=>[c] | H+ [cytoplasm] + glycerol [cytoplasm] -> H+ [extracellular] + glycerol [extracellular] | several | - | KLMA_70145 | -
symport: glycerol, H+ [e]<=>[c] | H+ [extracellular] + glycerol [extracellular] -> H+ [cytoplasm] + glycerol [cytoplasm] | several | - | KLMA_70145 | -
symport: glycerol, H+ [e]<=>[c] | H+ [cytoplasm] + glycerol [cytoplasm] -> H+ [extracellular] + glycerol [extracellular] | several | - | KLMA_80101 | -
symport: glycerol, H+ [e]<=>[c] | H+ [extracellular] + glycerol [extracellular] -> H+ [cytoplasm] + glycerol [cytoplasm] | several | - | KLMA_80101 | -
symport: glycerol, H+ [e]<=>[c] | H+ [cytoplasm] + glycerol [cytoplasm] -> H+ [extracellular] + glycerol [extracellular] | several | - | KLMA_10546 | -
symport: glycerol, H+ [e]<=>[c] | H+ [extracellular] + glycerol [extracellular] -> H+ [cytoplasm] + glycerol [cytoplasm] | several | - | KLMA_10546 | -
symport: glycerol, H+ [e]<=>[c] | H+ [cytoplasm] + glycerol [cytoplasm] -> H+ [extracellular] + glycerol [extracellular] | several | - | KLMA_10547 | -
symport: glycerol, H+ [e]<=>[c] | H+ [extracellular] + glycerol [extracellular] -> H+ [cytoplasm] + glycerol [cytoplasm] | several | - | KLMA_10547 | -
symport: glycerol, H+ [e]<=>[c] | H+ [cytoplasm] + glycerol [cytoplasm] -> H+ [extracellular] + glycerol [extracellular] | several | - | KLMA_50032 | -
symport: glycerol, H+ [e]<=>[c] | H+ [extracellular] + glycerol [extracellular] -> H+ [cytoplasm] + glycerol [cytoplasm] | several | - | KLMA_50032 | -
symport: glycerol, H+ [e]<=>[c] | H+ [cytoplasm] + glycerol [cytoplasm] -> H+ [extracellular] + glycerol [extracellular] | several | - | KLMA_80389 | -
symport: glycerol, H+ [e]<=>[c] | H+ [extracellular] + glycerol [extracellular] -> H+ [cytoplasm] + glycerol [cytoplasm] | several | - | KLMA_80389 | -
symport: glycerol, H+ [e]<=>[c] | H+ [cytoplasm] + glycerol [cytoplasm] -> H+ [extracellular] + glycerol [extracellular] | several | - | KLMA_70003 | -
symport: glycerol, H+ [e]<=>[c] | H+ [extracellular] + glycerol [extracellular] -> H+ [cytoplasm] + glycerol [cytoplasm] | several | - | KLMA_70003 | -
symport: glycerol, H+ [e]<=>[c] | H+ [cytoplasm] + glycerol [cytoplasm] -> H+ [extracellular] + glycerol [extracellular] | several | - | KLMA_80273 | -
symport: glycerol, H+ [e]<=>[c] | H+ [extracellular] + glycerol [extracellular] -> H+ [cytoplasm] + glycerol [cytoplasm] | several | - | KLMA_80273 | -
symport: glycerol, H+ [e]<=>[c] | H+ [cytoplasm] + glycerol [cytoplasm] -> H+ [extracellular] + glycerol [extracellular] | several | - | KLMA_50360 | -
symport: glycerol, H+ [e]<=>[c] | H+ [extracellular] + glycerol [extracellular] -> H+ [cytoplasm] + glycerol [cytoplasm] | several | - | KLMA_50360 | -
symport: glycerol, H+ [e]<=>[c] | H+ [cytoplasm] + glycerol [cytoplasm] -> H+ [extracellular] + glycerol [extracellular] | several | - | KLMA_50361 | -
symport: glycerol, H+ [e]<=>[c] | H+ [extracellular] + glycerol [extracellular] -> H+ [cytoplasm] + glycerol [cytoplasm] | several | - | KLMA_50361 | -
diffusion: glycerol [e]<=>[c] | glycerol [cytoplasm] -> glycerol [extracellular] | several | - | KLMA_80411 | -
diffusion: glycerol [e]<=>[c] | glycerol [extracellular] -> glycerol [cytoplasm] | several | - | KLMA_80411 | -
symport: H+, iron [e]=>[c] | H+ [extracellular] + iron [extracellular] -> H+ [cytoplasm] + iron [cytoplasm] | several | - | KLMA_40419 | -
antiport: H+ vs iron [c]<=>[e] | H+ [extracellular] + iron [cytoplasm] -> H+ [cytoplasm] + iron [extracellular] | several | - | KLMA_60531 | -
symport: H+, iron [e]=>[c] | H+ [extracellular] + iron [extracellular] -> H+ [cytoplasm] + iron [cytoplasm] | several | - | KLMA_30583 | -
antiport: H+ vs iron [c]<=>[e] | H+ [extracellular] + iron [cytoplasm] -> H+ [cytoplasm] + iron [extracellular] | several | - | KLMA_80106 | -
symport: H+, iron [e]=>[c] | H+ [extracellular] + iron [extracellular] -> H+ [cytoplasm] + iron [cytoplasm] | several | - | KLMA_20690 | -
antiport: H+ vs iron [c]<=>[e] | H+ [extracellular] + iron [cytoplasm] -> H+ [cytoplasm] + iron [extracellular] | several | - | KLMA_60041 | -
symport: H+, iron [e]=>[c] | H+ [extracellular] + iron [extracellular] -> H+ [cytoplasm] + iron [cytoplasm] | several | - | KLMA_40070 | -
antiport: H+ vs iron [c]<=>[e] | H+ [extracellular] + iron [cytoplasm] -> H+ [cytoplasm] + iron [extracellular] | several | - | KLMA_30093 | -
antiport: H+ vs iron [c]<=>[e] | H+ [cytoplasm] + iron [extracellular] -> H+ [extracellular] + iron [cytoplasm] | several | - | KLMA_60531 | -
antiport: H+ vs iron [c]<=>[e] | H+ [extracellular] + iron [cytoplasm] -> H+ [cytoplasm] + iron [extracellular] | several | - | KLMA_20795 | -
antiport: H+ vs iron [c]<=>[e] | H+ [cytoplasm] + iron [extracellular] -> H+ [extracellular] + iron [cytoplasm] | several | - | KLMA_80106 | -
antiport: H+ vs iron [c]<=>[e] | H+ [extracellular] + iron [cytoplasm] -> H+ [cytoplasm] + iron [extracellular] | several | - | KLMA_20485 | -
antiport: H+ vs iron [c]<=>[e] | H+ [cytoplasm] + iron [extracellular] -> H+ [extracellular] + iron [cytoplasm] | several | - | KLMA_60041 | -
antiport: H+ vs iron [c]<=>[e] | H+ [extracellular] + iron [cytoplasm] -> H+ [cytoplasm] + iron [extracellular] | several | - | KLMA_50433 | -
antiport: H+ vs iron [c]<=>[e] | H+ [cytoplasm] + iron [extracellular] -> H+ [extracellular] + iron [cytoplasm] | several | - | KLMA_30093 | -
antiport: H+ vs iron [m]<=>[c] | H+ [mitochondrion] + iron [cytoplasm] -> H+ [cytoplasm] + iron [mitochondrion] | several | - | KLMA_60531 | -
antiport: H+ vs iron [m]<=>[c] | H+ [cytoplasm] + iron [mitochondrion] -> H+ [mitochondrion] + iron [cytoplasm] | several | - | KLMA_60531 | -
antiport: H+ vs iron [m]<=>[c] | H+ [mitochondrion] + iron [cytoplasm] -> H+ [cytoplasm] + iron [mitochondrion] | several | - | KLMA_80106 | -
antiport: H+ vs iron [m]<=>[c] | H+ [cytoplasm] + iron [mitochondrion] -> H+ [mitochondrion] + iron [cytoplasm] | several | - | KLMA_80106 | -
antiport: H+ vs iron [m]<=>[c] | H+ [mitochondrion] + iron [cytoplasm] -> H+ [cytoplasm] + iron [mitochondrion] | several | - | KLMA_60338 | -
antiport: H+ vs iron [m]<=>[c] | H+ [cytoplasm] + iron [mitochondrion] -> H+ [mitochondrion] + iron [cytoplasm] | several | - | KLMA_60338 | -
antiport: H+ vs iron [m]<=>[c] | H+ [mitochondrion] + iron [cytoplasm] -> H+ [cytoplasm] + iron [mitochondrion] | several | - | KLMA_60041 | -
antiport: H+ vs iron [m]<=>[c] | H+ [cytoplasm] + iron [mitochondrion] -> H+ [mitochondrion] + iron [cytoplasm] | several | - | KLMA_60041 | -
antiport: H+ vs iron [m]<=>[c] | H+ [mitochondrion] + iron [cytoplasm] -> H+ [cytoplasm] + iron [mitochondrion] | several | - | KLMA_30093 | -
antiport: H+ vs iron [m]<=>[c] | H+ [cytoplasm] + iron [mitochondrion] -> H+ [mitochondrion] + iron [cytoplasm] | several | - | KLMA_30093 | -
antiport: H+ vs iron [m]<=>[c] | H+ [mitochondrion] + iron [cytoplasm] -> H+ [cytoplasm] + iron [mitochondrion] | several | - | KLMA_20795 | -
antiport: H+ vs iron [m]<=>[c] | H+ [cytoplasm] + iron [mitochondrion] -> H+ [mitochondrion] + iron [cytoplasm] | several | - | KLMA_20795 | -
antiport: H+ vs iron [m]<=>[c] | H+ [mitochondrion] + iron [cytoplasm] -> H+ [cytoplasm] + iron [mitochondrion] | several | - | KLMA_20485 | -
antiport: H+ vs iron [m]<=>[c] | H+ [cytoplasm] + iron [mitochondrion] -> H+ [mitochondrion] + iron [cytoplasm] | several | - | KLMA_20485 | -
antiport: H+ vs iron [m]<=>[c] | H+ [mitochondrion] + iron [cytoplasm] -> H+ [cytoplasm] + iron [mitochondrion] | several | - | KLMA_50433 | -
antiport: H+ vs iron [m]<=>[c] | H+ [cytoplasm] + iron [mitochondrion] -> H+ [mitochondrion] + iron [cytoplasm] | several | - | KLMA_50433 | -
antiport: H+ vs iron [m]<=>[c] | H+ [mitochondrion] + iron [cytoplasm] -> H+ [cytoplasm] + iron [mitochondrion] | several | - | KLMA_50396 | -
antiport: H+ vs iron [m]<=>[c] | H+ [cytoplasm] + iron [mitochondrion] -> H+ [mitochondrion] + iron [cytoplasm] | several | - | KLMA_50396 | -
diffusion: iron [e]<=>[c] | iron [cytoplasm] -> iron [extracellular] | several | - | KLMA_50592 | -
antiport: H+ vs iron [c]<=>[e] | H+ [cytoplasm] + iron [extracellular] -> H+ [extracellular] + iron [cytoplasm] | several | - | KLMA_20795 | -
diffusion: iron [e]<=>[c] | iron [cytoplasm] -> iron [extracellular] | several | - | KLMA_10712 | -
antiport: H+ vs iron [c]<=>[e] | H+ [cytoplasm] + iron [extracellular] -> H+ [extracellular] + iron [cytoplasm] | several | - | KLMA_20485 | -
diffusion: iron [e]<=>[c] | iron [cytoplasm] -> iron [extracellular] | several | - | KLMA_50274 | -
antiport: H+ vs iron [c]<=>[e] | H+ [cytoplasm] + iron [extracellular] -> H+ [extracellular] + iron [cytoplasm] | several | - | KLMA_50433 | -
diffusion: iron [e]<=>[c] | iron [cytoplasm] -> iron [extracellular] | several | - | KLMA_20129 | -
diffusion: iron [e]<=>[c] | iron [extracellular] -> iron [cytoplasm] | several | - | KLMA_50592 | -
diffusion: iron [e]<=>[c] | iron [cytoplasm] -> iron [extracellular] | several | - | KLMA_60187 | -
diffusion: iron [e]<=>[c] | iron [extracellular] -> iron [cytoplasm] | several | - | KLMA_10712 | -
diffusion: iron [e]<=>[c] | iron [cytoplasm] -> iron [extracellular] | several | - | KLMA_50625 | -
diffusion: iron [e]<=>[c] | iron [extracellular] -> iron [cytoplasm] | several | - | KLMA_50274 | -
diffusion: iron [e]<=>[c] | iron [cytoplasm] -> iron [extracellular] | several | - | KLMA_70045 | -
diffusion: iron [e]<=>[c] | iron [extracellular] -> iron [cytoplasm] | several | - | KLMA_20129 | -
diffusion: iron [e]<=>[c] | iron [cytoplasm] -> iron [extracellular] | several | - | KLMA_40361 | -
diffusion: iron [e]<=>[c] | iron [extracellular] -> iron [cytoplasm] | several | - | KLMA_60187 | -
diffusion: iron [e]<=>[c] | iron [cytoplasm] -> iron [extracellular] | several | - | KLMA_30617 | -
diffusion: iron [e]<=>[c] | iron [extracellular] -> iron [cytoplasm] | several | - | KLMA_50625 | -
diffusion: iron [e]<=>[c] | iron [cytoplasm] -> iron [extracellular] | several | - | KLMA_20691 | -
diffusion: iron [e]<=>[c] | iron [extracellular] -> iron [cytoplasm] | several | - | KLMA_70045 | -
diffusion: iron [e]<=>[c] | iron [cytoplasm] -> iron [extracellular] | several | - | KLMA_20459 | -
diffusion: iron [e]<=>[c] | iron [extracellular] -> iron [cytoplasm] | several | - | KLMA_40361 | -
diffusion: iron [e]<=>[c] | iron [cytoplasm] -> iron [extracellular] | several | - | KLMA_80367 | -
diffusion: iron [e]<=>[c] | iron [extracellular] -> iron [cytoplasm] | several | - | KLMA_30617 | -
diffusion: iron [e]<=>[c] | iron [extracellular] -> iron [cytoplasm] | several | - | KLMA_20691 | -
diffusion: iron [e]<=>[c] | iron [extracellular] -> iron [cytoplasm] | several | - | KLMA_20459 | -
diffusion: iron [e]<=>[c] | iron [extracellular] -> iron [cytoplasm] | several | - | KLMA_80367 | -
symport: H+, L-alanine [e]=>[c] | H+ [extracellular] + L-alanine [extracellular] -> H+ [cytoplasm] + L-alanine [cytoplasm] | several | - | KLMA_50040 | -
antiport: H+ vs L-alanine [e]<=>[c] | L-alanine [cytoplasm] + H+ [extracellular] -> H+ [cytoplasm] + L-alanine [extracellular] | several | - | KLMA_80416 | -
symport: H+, L-alanine [e]=>[c] | H+ [extracellular] + L-alanine [extracellular] -> H+ [cytoplasm] + L-alanine [cytoplasm] | several | - | KLMA_20833 | -
antiport: H+ vs L-alanine [e]<=>[c] | L-alanine [cytoplasm] + H+ [extracellular] -> H+ [cytoplasm] + L-alanine [extracellular] | several | - | KLMA_50233 | -
symport: H+, L-alanine [e]=>[c] | H+ [extracellular] + L-alanine [extracellular] -> H+ [cytoplasm] + L-alanine [cytoplasm] | several | - | KLMA_50637 | -
antiport: H+ vs L-alanine [e]<=>[c] | L-alanine [cytoplasm] + H+ [extracellular] -> H+ [cytoplasm] + L-alanine [extracellular] | several | - | KLMA_50232 | -
symport: H+, L-alanine [e]=>[c] | H+ [extracellular] + L-alanine [extracellular] -> H+ [cytoplasm] + L-alanine [cytoplasm] | several | - | KLMA_10106 | -
antiport: H+ vs L-alanine [e]<=>[c] | L-alanine [cytoplasm] + H+ [extracellular] -> H+ [cytoplasm] + L-alanine [extracellular] | several | - | KLMA_10532 | -
symport: H+, L-alanine [e]=>[c] | H+ [extracellular] + L-alanine [extracellular] -> H+ [cytoplasm] + L-alanine [cytoplasm] | several | - | KLMA_60074 | -
antiport: H+ vs L-alanine [e]<=>[c] | L-alanine [cytoplasm] + H+ [extracellular] -> H+ [cytoplasm] + L-alanine [extracellular] | several | - | KLMA_80174 | -
symport: H+, L-alanine [e]=>[c] | H+ [extracellular] + L-alanine [extracellular] -> H+ [cytoplasm] + L-alanine [cytoplasm] | several | - | KLMA_10394 | -
antiport: H+ vs L-alanine [e]<=>[c] | L-alanine [cytoplasm] + H+ [extracellular] -> H+ [cytoplasm] + L-alanine [extracellular] | several | - | KLMA_40123 | -
symport: H+, L-alanine [e]=>[c] | H+ [extracellular] + L-alanine [extracellular] -> H+ [cytoplasm] + L-alanine [cytoplasm] | several | - | KLMA_10071 | -
antiport: H+ vs L-alanine [e]<=>[c] | L-alanine [cytoplasm] + H+ [extracellular] -> H+ [cytoplasm] + L-alanine [extracellular] | several | - | KLMA_60074 | -
symport: H+, L-alanine [e]=>[c] | H+ [extracellular] + L-alanine [extracellular] -> H+ [cytoplasm] + L-alanine [cytoplasm] | several | - | KLMA_80054 | -
antiport: H+ vs L-alanine [e]<=>[c] | L-alanine [cytoplasm] + H+ [extracellular] -> H+ [cytoplasm] + L-alanine [extracellular] | several | - | KLMA_10789 | -
symport: H+, L-alanine [e]=>[c] | H+ [extracellular] + L-alanine [extracellular] -> H+ [cytoplasm] + L-alanine [cytoplasm] | several | - | KLMA_30509 | -
antiport: H+ vs L-alanine [e]<=>[c] | L-alanine [cytoplasm] + H+ [extracellular] -> H+ [cytoplasm] + L-alanine [extracellular] | several | - | KLMA_10394 | -
symport: H+, L-alanine [e]=>[c] | H+ [extracellular] + L-alanine [extracellular] -> H+ [cytoplasm] + L-alanine [cytoplasm] | several | - | KLMA_10107 | -
antiport: H+ vs L-alanine [e]<=>[c] | L-alanine [cytoplasm] + H+ [extracellular] -> H+ [cytoplasm] + L-alanine [extracellular] | several | - | KLMA_10071 | -
symport: H+, L-alanine [e]=>[c] | H+ [extracellular] + L-alanine [extracellular] -> H+ [cytoplasm] + L-alanine [cytoplasm] | several | - | KLMA_30073 | -
antiport: H+ vs L-alanine [e]<=>[c] | L-alanine [cytoplasm] + H+ [extracellular] -> H+ [cytoplasm] + L-alanine [extracellular] | several | - | KLMA_80054 | -
symport: H+, L-alanine [e]=>[c] | H+ [extracellular] + L-alanine [extracellular] -> H+ [cytoplasm] + L-alanine [cytoplasm] | several | - | KLMA_70214 | -
antiport: H+ vs L-alanine [e]<=>[c] | L-alanine [cytoplasm] + H+ [extracellular] -> H+ [cytoplasm] + L-alanine [extracellular] | several | - | KLMA_20366 | -
symport: H+, L-alanine [e]=>[c] | H+ [extracellular] + L-alanine [extracellular] -> H+ [cytoplasm] + L-alanine [cytoplasm] | several | - | KLMA_80416 | -
antiport: H+ vs L-alanine [e]<=>[c] | L-alanine [cytoplasm] + H+ [extracellular] -> H+ [cytoplasm] + L-alanine [extracellular] | several | - | KLMA_30073 | -
symport: H+, L-alanine [e]=>[c] | H+ [extracellular] + L-alanine [extracellular] -> H+ [cytoplasm] + L-alanine [cytoplasm] | several | - | KLMA_30017 | -
symport: H+, L-alanine [e]=>[c] | H+ [extracellular] + L-alanine [extracellular] -> H+ [cytoplasm] + L-alanine [cytoplasm] | several | - | KLMA_60221 | -
symport: H+, L-alanine [e]=>[c] | H+ [extracellular] + L-alanine [extracellular] -> H+ [cytoplasm] + L-alanine [cytoplasm] | several | - | KLMA_50232 | -
symport: H+, L-alanine [e]=>[c] | H+ [extracellular] + L-alanine [extracellular] -> H+ [cytoplasm] + L-alanine [cytoplasm] | several | - | KLMA_30352 | -
symport: H+, L-alanine [e]=>[c] | H+ [extracellular] + L-alanine [extracellular] -> H+ [cytoplasm] + L-alanine [cytoplasm] | several | - | KLMA_50507 | -
symport: H+, L-alanine [e]=>[c] | H+ [extracellular] + L-alanine [extracellular] -> H+ [cytoplasm] + L-alanine [cytoplasm] | several | - | KLMA_10532 | -
symport: H+, L-alanine [e]=>[c] | H+ [extracellular] + L-alanine [extracellular] -> H+ [cytoplasm] + L-alanine [cytoplasm] | several | - | KLMA_10386 | -
symport: H+, L-alanine [e]=>[c] | H+ [extracellular] + L-alanine [extracellular] -> H+ [cytoplasm] + L-alanine [cytoplasm] | several | - | KLMA_70384 | -
symport: H+, L-alanine [e]=>[c] | H+ [extracellular] + L-alanine [extracellular] -> H+ [cytoplasm] + L-alanine [cytoplasm] | several | - | KLMA_80006 | -
symport: H+, L-alanine [e]=>[c] | H+ [extracellular] + L-alanine [extracellular] -> H+ [cytoplasm] + L-alanine [cytoplasm] | several | - | KLMA_10102 | -
symport: H+, L-alanine [e]=>[c] | H+ [extracellular] + L-alanine [extracellular] -> H+ [cytoplasm] + L-alanine [cytoplasm] | several | - | KLMA_80007 | -
symport: H+, L-alanine [e]=>[c] | H+ [extracellular] + L-alanine [extracellular] -> H+ [cytoplasm] + L-alanine [cytoplasm] | several | - | KLMA_60557 | -
symport: H+, L-alanine [e]=>[c] | H+ [extracellular] + L-alanine [extracellular] -> H+ [cytoplasm] + L-alanine [cytoplasm] | several | - | KLMA_70424 | -
symport: H+, L-alanine [e]=>[c] | H+ [extracellular] + L-alanine [extracellular] -> H+ [cytoplasm] + L-alanine [cytoplasm] | several | - | KLMA_80233 | -
symport: H+, L-alanine [e]=>[c] | H+ [extracellular] + L-alanine [extracellular] -> H+ [cytoplasm] + L-alanine [cytoplasm] | several | - | KLMA_70152 | -
symport: H+, L-alanine [e]=>[c] | H+ [extracellular] + L-alanine [extracellular] -> H+ [cytoplasm] + L-alanine [cytoplasm] | several | - | KLMA_80122 | -
symport: H+, L-alanine [e]=>[c] | H+ [extracellular] + L-alanine [extracellular] -> H+ [cytoplasm] + L-alanine [cytoplasm] | several | - | KLMA_40123 | -

Subsystem: Transport